AGORA 1.03 Bacillus pseudofirmus OF4: Thiamine metabolism
Organism: Bacillus pseudofirmus OF4
11 reactions and 9 genes.

reaction | equation | compartment | EC | gene rule | PMID
AHMMPS: 4-amino-5-hydroxymethyl-2-methylpyrimidine synthetase | 5-amino-1-(5-phospho-D-ribosyl)imidazole + H2O => 4-Amino-5-hydroxymethyl-2-methylpyrimidine + glycolaldehyde + 0.5 O2 + phosphate | cytosol | - | g.1270.peg.166 | -
HMPK1: hydroxymethylpyrimidine kinase (ATP) | 4-Amino-5-hydroxymethyl-2-methylpyrimidine + ATP => 4-Amino-2-methyl-5-phosphomethylpyrimidine + ADP + H+ | cytosol | 2.7.1.49 | 398511.4.peg.2741 | -
PMPK: phosphomethylpyrimidine kinase | 4-Amino-2-methyl-5-phosphomethylpyrimidine + ATP => 2-Methyl-4-amino-5-hydroxymethylpyrimidine diphosphate + ADP | cytosol | 2.7.4.7 | 398511.4.peg.2741 | -
TMPPP: thiamine-phosphate diphosphorylase | 2-Methyl-4-amino-5-hydroxymethylpyrimidine diphosphate + 4-Methyl-5-(2-phosphoethyl)-thiazole + H+ => Diphosphate + Thiamin monophosphate | cytosol | 2.5.1.3 | 398511.4.peg.2737 | -
TMPK: thiamine-phosphate kinase | ATP + Thiamin monophosphate => ADP + Thiamine diphosphate | cytosol | 2.7.4.16 | g.1270.peg.708 | -
AMPMS2: 4-amino-2-methyl-5-phosphomethylpyrimidine synthetase | 5-amino-1-(5-phospho-D-ribosyl)imidazole + H2O + NAD+ => 4-Amino-2-methyl-5-phosphomethylpyrimidine + 2 Formate + 3 H+ + NADH | cytosol | - | 398511.4.peg.1450 | -
GLYO: Glycine oxidase | Glycine + O2 => Hydrogen peroxide + Iminoglycine | cytosol | - | g.1270.peg.1825 | -
GLYO1i: GLYO1 | Glycine + H2O + O2 => glyoxylate + Hydrogen peroxide + Ammonium | cytosol | - | g.1270.peg.1825 | -
THZPSN: thiazole phosphate synthesis | ATP + L-cysteine + 1-deoxy-D-xylulose 5-phosphate + L-tyrosine => 4-Hydroxy-benzyl alcohol + 4-Methyl-5-(2-phosphoethyl)-thiazole + L-alanine + AMP + CO2 + H2O + H+ + Diphosphate | cytosol | - | 398511.4.peg.2739 | -
TMN: thiaminase | H2O + Thiamin => 4-Amino-5-hydroxymethyl-2-methylpyrimidine + 4-Methyl-5-(2-hydroxyethyl)-thiazole + H+ | cytosol | 3.5.99.2 | g.1270.peg.2148 | -
HETZK: hydroxyethylthiazole kinase | 4-Methyl-5-(2-hydroxyethyl)-thiazole + ATP => 4-Methyl-5-(2-phosphoethyl)-thiazole + ADP + H+ | cytosol | 2.7.1.50 | g.1270.peg.4103 | -

Genes: g.1270.peg.166, 398511.4.peg.1450, g.1270.peg.1825, g.1270.peg.4103, 398511.4.peg.2741, 398511.4.peg.2739, g.1270.peg.2148, g.1270.peg.708, 398511.4.peg.2737